lipoprotein posttranslational modification in an organism or community that the file does not name
Subsystem of sf301 (PaulineGHG/aucomana), a genome-scale metabolic model of an organism or community that the file does not name. It holds 4 reactions and 4 genes.

1. phosphatidylglycerol-prolipoprotein diacylglyceryl transferase; a major membrane phospholipid
   an L-1-phosphatidyl-sn-glycerol + a [prolipoprotein]-L-cysteine => sn-glycerol 1-phosphate + H+ + a [prolipoprotein]-S-1,2-diacyl-sn-glyceryl-L-cysteine  (cytosol)
   Genes: SF2838

2. prolipoprotein signal peptidase (SPase II)
   a [prolipoprotein]-S-1,2-diacyl-sn-glyceryl-L-cysteine + H2O => an (S-diacyl-sn-glyceryl)-L-cysteinyl-[apolipoprotein] + a lipoprotein signal peptide  (cytosol)
   Genes: SF0023

3. apolipoprotein N-acyltransferase, copper homeostasis protein
   an (S-diacyl-sn-glyceryl)-L-cysteinyl-[apolipoprotein] + a phosphoglyceride => an N-acyl-(S-diacyl-sn-glyceryl)-L-cysteinyl-[lipoprotein] + a 1-lyso-phospholipid + H+  (cytosol)
   Genes: SF0625

4. protease IV, a signal peptide peptidase
   a lipoprotein signal peptide + H2O => a peptide  (cytosol)
   Genes: SF1457

Genes: SF0023, SF0625, SF2838, SF1457